SRR9274667.asm1 (Gibbons-Lab/2021_microbiome_course_data): Glyoxylate and dicarboxylate metabolism
Organism: an organism or community that the file does not name
5 reactions and 5 genes.
The model file names no subsystems; reactions are grouped by the subsystem or pathway that their identifiers have in BiGG, VMH, KEGG or MetaCyc, so a group may be only a fragment of its pathway.

reaction | equation | compartment | EC | gene rule | PMID
DDPGA: 2-dehydro-3-deoxy-phosphogluconate aldolase | 4 Hydroxy 2 oxoglutarate ⇌ Glyoxylate + Pyruvate | cytosol | 4.1.3.16, 4.1.3.42 | k141_232_57 | -
GLXO1: Glyoxylate oxidase | Glyoxylate + H2O + Nicotinamide adenine dinucleotide → 2 H+ + Nicotinamide adenine dinucleotide - reduced + Oxalate | cytosol | - | k141_347_20 | -
SPT_syn: Serine-glyoxilate aminotransferase | Glyoxylate + L-Serine ⇌ Glycine + Hydroxypyruvate | cytosol | 2.6.1.45 | k141_506_66 | -
GLYCTO1: Glycolate oxidase | Glycolate + O2 → Glyoxylate + Hydrogen peroxide | cytosol | 1.1.3.15 | k141_100_43 | -
HBCHLR: (3R)-3-Hydroxybutanoyl-CoA hydro-lyase | (R)-3-Hydroxybutyryl-CoA ⇌ Crotonoyl-CoA + H2O | cytosol | 4.2.1.55 | k141_501_38 | -

Genes: k141_232_57, k141_347_20, k141_100_43, k141_501_38, k141_506_66